One subsystem of AGORA2 Streptococcus pneumoniae GA47976, a genome-scale metabolic model of Streptococcus pneumoniae GA47976, version 2.01: 18 reactions and 16 genes.

1. 2-dehydro-3-deoxy-D-gluconate-6-phosphate, EC 4.1.2.14
   2-Dehydro-3-deoxy-D-gluconate 6-phosphate <-> Glyceraldehyde 3-phosphate + Pyruvate  (cytosol)
   Genes: 760850.3.283_1.peg

2. 2-Deoxy-D-ribose-5-phosphate acetaldehyde-lyase, EC 4.1.2.4
   2-deoxy-D-ribose 5-phosphate(2-) <-> Acetaldehyde + Glyceraldehyde 3-phosphate  (cytosol)
   Genes: SPAR109_RS07220

3. Transketolase, EC 2.2.1.1
   alpha-D-Ribose 5-phosphate + D-xylulose 5-phosphate(2-) <-> Glyceraldehyde 3-phosphate + Sedoheptulose 7-phosphate  (cytosol)
   Genes: 760850.3.1985_42.peg or 760850.3.2055_43.peg or 760850.3.2056_44.peg

4. Transketolase, EC 2.2.1.1
   D-Erythrose 4-phosphate + D-xylulose 5-phosphate(2-) <-> D-Fructose 6-phosphate + Glyceraldehyde 3-phosphate  (cytosol)
   Genes: 760850.3.1985_42.peg or 760850.3.2055_43.peg or 760850.3.2056_44.peg

5. ATPSedoheptulose 7-phosphate 1-phosphotransferase, EC 2.7.1.11
   ATP + Sedoheptulose 7-phosphate -> ADP + proton + Sedoheptulose 1,7-bisphosphate  (cytosol)
   Genes: SPAR109_RS07530

6. Sedoheptulose 1,7-bisphosphate D-glyceraldehyde-3-phosphate-lyase, EC 4.1.2.13
   Sedoheptulose 1,7-bisphosphate <-> Dihydroxyacetone phosphate + D-Erythrose 4-phosphate  (cytosol)
   Genes: SPAR109_RS05910

7. beta-D-Glucose-6-phosphateNADP+ 1-oxoreductase, EC 1.1.1.49
   beta-D-glucose 6-phosphate + Nicotinamide adenine dinucleotide phosphate <-> 6-phospho-D-glucono-1,5-lactone + proton + Nicotinamide adenine dinucleotide phosphate - reduced  (cytosol)
   Genes: 760850.3.1067_46.peg

8. 6-Phosphogluconolactonase, EC 3.1.1.31
   6-phospho-D-glucono-1,5-lactone + Water -> 6-Phospho-D-gluconate + proton  (cytosol)
   Genes: 760850.3.1450_32.peg

9. Phosphogluconate Dehydrogenase, EC 1.1.1.351, 1.1.1.44
   6-Phospho-D-gluconate + Nicotinamide adenine dinucleotide phosphate -> Carbon dioxide + Nicotinamide adenine dinucleotide phosphate - reduced + D-ribulose 5-phosphate(2-)  (cytosol)
   Genes: 760850.3.339_18.peg

10. Ribulose 5-Phosphate 3-Epimerase, EC 5.1.3.1
   D-ribulose 5-phosphate(2-) <-> D-xylulose 5-phosphate(2-)  (cytosol)
   Genes: SPAR109_RS12650

11. Ribose-5-Phosphate Isomerase, EC 5.3.1.6
   alpha-D-Ribose 5-phosphate <-> D-ribulose 5-phosphate(2-)  (cytosol)
   Genes: SPAR109_RS07150

12. glucose 6-phosphate dehydrogenase
   D-Glucose 6-phosphate + Nicotinamide adenine dinucleotide phosphate -> 6-phospho-D-glucono-1,5-lactone + proton + Nicotinamide adenine dinucleotide phosphate - reduced  (cytosol)
   Genes: 760850.3.1067_46.peg

13. Phosphopentomutase, EC 5.4.2.-, 5.4.2.2, 5.4.2.7
   alpha-D-Ribose 1-phosphate <-> alpha-D-Ribose 5-phosphate  (cytosol)
   Genes: SPAR109_RS07155

14. Phosphoribosylpyrophosphate Synthetase, EC 2.7.6.1
   ATP + alpha-D-Ribose 5-phosphate <-> AMP + proton + 5-Phospho-alpha-D-ribose 1-diphosphate  (cytosol)
   Genes: SPAR109_RS03350 or SPAR109_RS09060

15. L-ribulokinase (L-ribulose), EC 2.7.1.16
   ATP + L-Ribulose -> ADP + proton + L-Ribulose 5-phosphate  (cytosol)

16. Xylitol Dehydrogenase (D-Xyulose-Forming), EC 1.1.1.9
   Nicotinamide adenine dinucleotide + xylitol <-> proton + Nicotinamide adenine dinucleotide - reduced + D-xylulose  (cytosol)
   Genes: SPAR109_RS09310

17. Xylulokinase, EC 2.7.1.17
   ATP + D-xylulose -> ADP + proton + D-xylulose 5-phosphate(2-)  (cytosol)

18. 2-Deoxy-D-Ribose 1-Phosphate 1, 5-Phosphomutase Ec:5.4.2.7
   2-Deoxy-D-ribose 1-phosphate <-> 2-deoxy-D-ribose 5-phosphate(2-)  (cytosol)
   Genes: SPAR109_RS07155

Genes: SPAR109_RS07220, 760850.3.283_1.peg, SPAR109_RS05910, 760850.3.1067_46.peg, 760850.3.339_18.peg, SPAR109_RS07530, 760850.3.1450_32.peg, SPAR109_RS07155, SPAR109_RS03350, SPAR109_RS09060, SPAR109_RS12650, SPAR109_RS07150, 760850.3.1985_42.peg, 760850.3.2055_43.peg, 760850.3.2056_44.peg, SPAR109_RS09310

Subsystem: Pentose phosphate pathway